AGORA2 Bacillus cereus Rock4 2: Isoquinoline alkaloid biosynthesis
Organism: Bacillus cereus Rock4 2
3 reactions and 4 genes.

- S-Adenosyl-L-methionine + Phospholipid olefinic fatty acid ⇌ S-Adenosyl-L-homocysteine + H+ + Phospholipid methylene fatty acid in the cytosol. S-Adenosyl-L-methionine:unsaturated-phospholipid methyltransferase, encoded by WP_001187674.1 or BCERE0023_RS07420.
- Avermectin B2a aglycone + S-Adenosyl-L-methionine ⇌ S-Adenosyl-L-homocysteine + Avermectin A2a aglycone + H+ in the cytosol. S-Adenosyl-L-methionine: Avermectin B2a aglycone methyltransferase, encoded by WP_000444386.1 or BCERE0023_RS05945.
- S-Adenosyl-L-methionine + Epinorgalanthamine ⇌ S-Adenosyl-L-homocysteine + Galanthamine + H+ in the cytosol. S-adenosyl-L-homocysteine:Norgalanthamine N-methyltransferase, encoded by WP_000444386.1 or BCERE0023_RS05945.

Genes: WP_001187674.1, BCERE0023_RS07420, WP_000444386.1, BCERE0023_RS05945